AGORA2 Parabacteroides sp D25: Pentose and glucuronate interconversions
Organism: Parabacteroides sp D25
8 reactions and 7 genes.
Reactions are grouped by the subsystem they have in other AGORA2 strains.

reaction | equation | compartment | EC | gene rule | PMID
A5PISO: arabinose-5-phosphate isomerase | D-ribulose 5-phosphate(2-) ⇌ D-Arabinose 5-phosphate | cytoplasm | 5.3.1.13 | HMPREF0999_RS06680 | -
GUI1: glucuronate isomerase (D-glucuronate) | D-glucuronate ⇌ D-Fructuronate | cytoplasm | 5.3.1.12 | HMPREF0999_RS04040 | -
MANAO: Mannonate oxidoreductase | D-Mannonate + NAD+ ⇌ D-Fructuronate + H+ + NADH | cytoplasm | 1.1.1.57 | HMPREF0999_RS14630 | -
GUI2: glucuronate isomerase (D-galacturonate) | D-Galacturonate ⇌ D-Tagaturonate | cytoplasm | 5.3.1.12 | HMPREF0999_RS04040 | -
MNNH: D-mannonate hydrolyase | D-Mannonate → 2-Dehydro-3-deoxy-D-gluconate + H2O | cytoplasm | 4.2.1.8 | HMPREF0999_RS14625 | -
DDGLK: 2-dehydro-3-deoxygluconokinase | 2-Dehydro-3-deoxy-D-gluconate + ATP → 2-Dehydro-3-deoxy-D-gluconate 6-phosphate + ADP + H+ | cytoplasm | 2.7.1.178, 2.7.1.45 | HMPREF0999_RS04050 | -
RMK2: Rhamnulokinase | ATP + L-xylulose ⇌ ADP + H+ + L-Xylulose 1-phosphate | cytoplasm | 2.7.1.5 | HMPREF0999_RS12235 | -
XYLI1: xylose isomerase | aldehydo-D-xylose ⇌ D-xylulose | cytoplasm | 5.3.1.5 | HMPREF0999_RS02345 | -

Genes: HMPREF0999_RS06680, HMPREF0999_RS04050, HMPREF0999_RS04040, HMPREF0999_RS14630, HMPREF0999_RS14625, HMPREF0999_RS12235, HMPREF0999_RS02345